Fructose and mannose metabolism - Azoarcus sp. CIB
KEGG pathway azi00051
Organism: Azoarcus sp. CIB (Prokaryotes > Bacteria > Betaproteobacteria > Azoarcus)
The steps and any description are KEGG's general ones. This genome's genes are matched to them by orthology.
Class: Metabolism > Carbohydrate metabolism

GDP-Man biosynthesis, Fru-6P => GDP-Man (module M01000, complete in this genome)
(1) D-Fructose 6-phosphate <=> D-Mannose 6-phosphate. D-Mannose 6-phosphate <=> D-Fructose 6-phosphate (R00772, EC 5.3.1.8). Catalysed by mannose-1-phosphate guanylyltransferase / mannose-6-phosphate isomerase: AzCIB_3067, AzCIB_3841.
(2) D-Mannose 6-phosphate <=> D-Mannose 1-phosphate (R01818, EC 5.4.2.8). Catalysed by phosphomannomutase / phosphoglucomutase: AzCIB_0901.
(3) D-Mannose 1-phosphate => GDP-mannose. GTP + D-Mannose 1-phosphate <=> Diphosphate + GDP-mannose (R00885, EC 2.7.7.13). Catalysed by mannose-1-phosphate guanylyltransferase: AzCIB_0833; mannose-1-phosphate guanylyltransferase / mannose-6-phosphate isomerase: AzCIB_3067, AzCIB_3841.

GDP-6-deoxy-Tal biosynthesis, GDP-Man => GDP-6-deoxy-Tal (module M01019, complete in this genome)
(1) GDP-mannose => GDP-4-dehydro-6-deoxy-D-mannose. GDP-mannose <=> GDP-4-dehydro-6-deoxy-D-mannose + H2O (R00888, EC 4.2.1.47). Catalysed by GDPmannose 4,6-dehydratase: AzCIB_3827.
(2) GDP-4-dehydro-6-deoxy-D-mannose => GDP-6-deoxy-D-talose. GDP-6-deoxy-D-talose + NAD+ <=> GDP-4-dehydro-6-deoxy-D-mannose + NADH + H+ (R03396, EC 1.1.1.135). Catalysed by GDP-6-deoxy-D-talose 4-dehydrogenase: AzCIB_3826. Alternatively: GDP-6-deoxy-D-talose + NADP+ <=> GDP-4-dehydro-6-deoxy-D-mannose + NADPH + H+ (R03398, EC 1.1.1.135). Catalysed by GDP-6-deoxy-D-talose 4-dehydrogenase: AzCIB_3826.

Further reactions
* D-Fructose 6-phosphate => D-Fructose 1,6-bisphosphate. ATP + D-Fructose 6-phosphate <=> ADP + D-Fructose 1,6-bisphosphate (R00756, EC 2.7.1.11). Catalysed by ATP-dependent phosphofructokinase / diphosphate-dependent phosphofructokinase: AzCIB_3133.
* D-Fructose 1,6-bisphosphate => D-Fructose 6-phosphate. D-Fructose 1,6-bisphosphate + H2O <=> D-Fructose 6-phosphate + Orthophosphate (R00762, EC 3.1.3.11). Catalysed by fructose-1,6-bisphosphatase I: AzCIB_0763.
* D-Fructose 6-phosphate <=> D-Fructose 1,6-bisphosphate. Diphosphate + D-Fructose 6-phosphate <=> Orthophosphate + D-Fructose 1,6-bisphosphate (R00764, EC 2.7.1.90). Catalysed by ATP-dependent phosphofructokinase / diphosphate-dependent phosphofructokinase: AzCIB_3133.
* D-Fructose 1,6-bisphosphate <=> D-Glyceraldehyde 3-phosphate. D-Fructose 1,6-bisphosphate <=> Glycerone phosphate + D-Glyceraldehyde 3-phosphate (R01068, EC 4.1.2.13). Catalysed by fructose-bisphosphate aldolase, class II: AzCIB_0845.
* D-Glyceraldehyde 3-phosphate <=> Glycerone phosphate (R01015, EC 5.3.1.1). Catalysed by triosephosphate isomerase (TIM): AzCIB_2998.
* D-Fructose 1-phosphate <=> Glycerone phosphate + D-Glyceraldehyde (R02568, EC 4.1.2.13). Catalysed by fructose-bisphosphate aldolase, class II: AzCIB_0845.
* D-Mannose => D-Mannose 6-phosphate. Protein N(pi)-phospho-L-histidine + D-Mannose <=> Protein histidine + D-Mannose 6-phosphate (R02630, EC 2.7.1.191). Catalysed by mannose PTS system EIIA component: AzCIB_4649.
* 2,4-Diketo-3-deoxy-L-fuconate => (S)-Lactate. 2,4-Diketo-3-deoxy-L-fuconate + H2O <=> (S)-Lactate + Pyruvate (R10691, EC 3.7.1.26). Catalysed by 2,4-didehydro-3-deoxy-L-rhamnonate hydrolase: AzCIB_4343.
* L-Fuculose 1-phosphate => (S)-Lactaldehyde + Glycerone phosphate. L-Fuculose 1-phosphate <=> Glycerone phosphate + (S)-Lactaldehyde (R02262, EC 4.1.2.17). Catalysed by L-fuculose-phosphate aldolase: AzCIB_3980.

Modules complete in this genome
* GDP-Man biosynthesis, Fru-6P => GDP-Man (M01000)
* GDP-6-deoxy-Tal biosynthesis, GDP-Man => GDP-6-deoxy-Tal (M01019)
